Microbial metabolism in diverse environments - Arthrobacter sp. PAMC 25486 (part 2 of 2)
KEGG pathway arm01120
Organism: Arthrobacter sp. PAMC 25486 (Prokaryotes > Bacteria > Actinomycetota > Arthrobacter)
Projected from a reference pathway through KEGG orthologs, so not all of it need apply to this organism.

## Further reactions
(S)-3-Hydroxybutanoyl-CoA <=> Acetoacetyl-CoA. (S)-3-Hydroxybutanoyl-CoA + NADP+ <=> Acetoacetyl-CoA + NADPH + H+ (R01976, EC 1.1.1.157). Catalysed by 3-hydroxybutyryl-CoA dehydrogenase: ART_2323, ART_3572, ART_3797.
Oxaloacetate <=> Phosphoenolpyruvate. GTP + Oxaloacetate <=> GDP + Phosphoenolpyruvate + CO2 (R00431, EC 4.1.1.32). Catalysed by phosphoenolpyruvate carboxykinase (GTP): ART_3275.
Oxaloacetate <=> Phosphoenolpyruvate. ITP + Oxaloacetate <=> IDP + Phosphoenolpyruvate + CO2 (R00726, EC 4.1.1.32). Catalysed by phosphoenolpyruvate carboxykinase (GTP): ART_3275.
Adipate semialdehyde <=> Adipate. Adipate semialdehyde + NADP+ + H2O <=> Adipate + NADPH + H+ (R05099, EC 1.2.1.4). Catalysed by NADP-dependent aldehyde dehydrogenase: ART_2596.
L-Glutamate <=> L-Glutamine. 2 L-Glutamate + NADP+ <=> L-Glutamine + 2-Oxoglutarate + NADPH + H+ (R00114, EC 1.4.1.13). Catalysed by glutamate synthase (NADPH) large chain: ART_0300; glutamate synthase (NADPH) small chain: ART_0301.
L-Glutamate <=> 2-Oxoglutarate. L-Glutamate + NAD+ + H2O <=> 2-Oxoglutarate + Ammonia + NADH + H+ (R00243, EC 1.4.1.2). Catalysed by glutamate dehydrogenase: ART_1690.
2-Oxoglutarate <=> Succinyl-CoA. 2-Oxoglutarate + CoA + NAD+ <=> Succinyl-CoA + CO2 + NADH + H+ (R08549, EC 1.2.1.105). Catalysed by dihydrolipoyl dehydrogenase: ART_0215; multifunctional 2-oxoglutarate metabolism enzyme: ART_1540.
L-Glutamate <=> 4-Aminobutanoate. L-Glutamate <=> 4-Aminobutanoate + CO2 (R00261, EC 4.1.1.15). Catalysed by glutamate decarboxylase: ART_1112.
4-Aminobutanoate <=> Succinate semialdehyde. 4-Aminobutanoate + 2-Oxoglutarate <=> Succinate semialdehyde + L-Glutamate (R01648, EC 2.6.1.19). Catalysed by 4-aminobutyrate aminotransferase / (S)-3-amino-2-methylpropionate transaminase / 5-aminovalerate transaminase: ART_2256.
L-Glutamate <=> L-Glutamyl-tRNA(Glu). tRNA(Glu) + L-Glutamate + ATP <=> L-Glutamyl-tRNA(Glu) + Diphosphate + AMP (R05578, EC 6.1.1.17). Catalysed by glutamyl-tRNA synthetase: ART_1314.
L-Glutamyl-tRNA(Glu) <=> (S)-4-Amino-5-oxopentanoate. L-Glutamyl-tRNA(Glu) + NADPH + H+ <=> (S)-4-Amino-5-oxopentanoate + tRNA(Glu) + NADP+ (R04109, EC 1.2.1.70). Catalysed by glutamyl-tRNA reductase: ART_1810.
(S)-4-Amino-5-oxopentanoate <=> 5-Aminolevulinate. 5-Aminolevulinate <=> (S)-4-Amino-5-oxopentanoate (R02272, EC 5.4.3.8). Catalysed by glutamate-1-semialdehyde 2,1-aminomutase: ART_1802.
5-Aminolevulinate <=> Porphobilinogen. 2 5-Aminolevulinate <=> Porphobilinogen + 2 H2O (R00036, EC 4.2.1.24). Catalysed by porphobilinogen synthase: ART_1803.
Porphobilinogen <=> Hydroxymethylbilane. 4 Porphobilinogen + H2O <=> Hydroxymethylbilane + 4 Ammonia (R00084, EC 2.5.1.61). Catalysed by hydroxymethylbilane synthase: ART_1805.
Hydroxymethylbilane <=> Uroporphyrinogen III. Hydroxymethylbilane <=> Uroporphyrinogen III + H2O (R03165, EC 4.2.1.75). Catalysed by uroporphyrinogen-III synthase: ART_1804, ART_4058.
Uroporphyrinogen III <=> Precorrin 2. 2 S-Adenosyl-L-methionine + Uroporphyrinogen III <=> 2 S-Adenosyl-L-homocysteine + Precorrin 2 (R03194, EC 2.1.1.107). Catalysed by uroporphyrin-III C-methyltransferase / precorrin-2 dehydrogenase / sirohydrochlorin ferrochelatase: ART_2264.
Precorrin 2 <=> Sirohydrochlorin. Precorrin 2 + NAD+ <=> Sirohydrochlorin + NADH + H+ (R03947, EC 1.3.1.76). Catalysed by uroporphyrin-III C-methyltransferase / precorrin-2 dehydrogenase / sirohydrochlorin ferrochelatase: ART_2264.
Isocitrate <=> Glyoxylate. Isocitrate <=> Succinate + Glyoxylate (R00479, EC 4.1.3.1). Catalysed by isocitrate/methylisocitrate lyase: ART_3158.
3-Phospho-D-glycerate <=> 3-Phosphonooxypyruvate. 3-Phospho-D-glycerate + NAD+ <=> 3-Phosphonooxypyruvate + NADH + H+ (R01513, EC 1.1.1.95). Catalysed by D-3-phosphoglycerate dehydrogenase / 2-oxoglutarate reductase: ART_1350, ART_1356.
D-Fructose 6-phosphate <=> D-Erythrose 4-phosphate. D-Fructose 6-phosphate + Orthophosphate <=> Acetyl phosphate + D-Erythrose 4-phosphate + H2O (R00761, EC 4.1.2.22). Catalysed by xylulose-5-phosphate/fructose-6-phosphate phosphoketolase: ART_0353.
D-Fructose 6-phosphate <=> D-Fructose 1,6-bisphosphate. Diphosphate + D-Fructose 6-phosphate <=> Orthophosphate + D-Fructose 1,6-bisphosphate (R00764, EC 2.7.1.90). Catalysed by ATP-dependent phosphofructokinase / diphosphate-dependent phosphofructokinase: ART_2153.
D-Ribose 5-phosphate <=> 5-Phospho-alpha-D-ribose 1-diphosphate. ATP + D-Ribose 5-phosphate <=> AMP + 5-Phospho-alpha-D-ribose 1-diphosphate (R01049, EC 2.7.6.1). Catalysed by ribose-phosphate pyrophosphokinase: ART_4001.
L-Serine <=> O-Acetyl-L-serine. L-Serine + Acetyl-CoA <=> O-Acetyl-L-serine + CoA (R00586, EC 2.3.1.30). Catalysed by serine O-acetyltransferase: ART_1133.
Hydrogen sulfide + O-Acetyl-L-serine <=> Acetate + L-Cysteine. O-Acetyl-L-serine + Hydrogen sulfide <=> L-Cysteine + Acetate (R00897, EC 2.5.1.47). Catalysed by cysteine synthase: ART_1132, ART_1506.
L-Serine <=> 5,10-Methylenetetrahydromethanopterin. L-Serine + 5,6,7,8-Tetrahydromethanopterin <=> 5,10-Methylenetetrahydromethanopterin + Glycine + H2O (R09099, EC 2.1.2.1). Catalysed by glycine hydroxymethyltransferase: ART_1484, ART_1855, ART_3884.
2-Phospho-D-glycerate <=> 3-Phospho-D-glycerate (R01518, EC 5.4.2.11). Catalysed by 2,3-bisphosphoglycerate-dependent phosphoglycerate mutase: ART_3314.
alpha-D-Glucose 6-phosphate <=> beta-D-Fructose 6-phosphate (R02740, EC 5.3.1.9). Catalysed by glucose-6-phosphate isomerase: ART_0733.
Homogentisate <=> 4-Maleylacetoacetate. Homogentisate + Oxygen <=> 4-Maleylacetoacetate (R02519, EC 1.13.11.5). Catalysed by homogentisate 1,2-dioxygenase: ART_3465.
Maleylpyruvate <=> 3-Fumarylpyruvate (R03868, EC 5.2.1.4). Catalysed by maleylpyruvate isomerase: ART_0560, ART_4354.
3-Fumarylpyruvate <=> Fumarate + Pyruvate. 3-Fumarylpyruvate + H2O <=> Fumarate + Pyruvate (R01085, EC 3.7.1.5). Catalysed by acylpyruvate hydrolase: ART_3497.
Phenol <=> Catechol. Phenol + Oxygen + NADPH + H+ <=> Catechol + NADP+ + H2O (R00815, EC 1.14.13.7). Catalysed by phenol 2-monooxygenase (NADPH): ART_3167.
2,3-Dihydroxytoluene <=> 2-Hydroxy-6-keto-2,4-heptadienoate. 2,3-Dihydroxytoluene + Oxygen <=> 2-Hydroxy-6-keto-2,4-heptadienoate (R04089, EC 1.13.11.2). Catalysed by catechol 2,3-dioxygenase: ART_1171.
Formaldehyde <=> Formate. Formaldehyde + NAD+ + H2O <=> Formate + NADH + H+ (R00604, EC 1.2.1.46). Catalysed by glutathione-independent formaldehyde dehydrogenase: ART_2636.
3-Cresol <=> 2,3-Dihydroxytoluene. 3-Cresol + Oxygen + NADPH + H+ <=> 2,3-Dihydroxytoluene + NADP+ + H2O (R03566, EC 1.14.13.7). Catalysed by phenol 2-monooxygenase (NADPH): ART_3167.
D-Gluconic acid <=> 6-Phospho-D-gluconate. ATP + D-Gluconic acid <=> ADP + 6-Phospho-D-gluconate (R01737, EC 2.7.1.12). Catalysed by gluconokinase: ART_1517, ART_1524.
2-Dehydro-3-deoxy-D-gluconate <=> (4S)-4,6-Dihydroxy-2,5-dioxohexanoate. 2-Dehydro-3-deoxy-D-gluconate + NAD+ <=> (4S)-4,6-Dihydroxy-2,5-dioxohexanoate + NADH + H+ (R01542, EC 1.1.1.127). Catalysed by 2-dehydro-3-deoxy-D-gluconate 5-dehydrogenase: ART_1349.
L-Aspartate 4-semialdehyde <=> (2S,4S)-4-Hydroxy-2,3,4,5-tetrahydrodipicolinate. L-Aspartate 4-semialdehyde + Pyruvate <=> (2S,4S)-4-Hydroxy-2,3,4,5-tetrahydrodipicolinate + H2O (R10147, EC 4.3.3.7). Catalysed by 4-hydroxy-tetrahydrodipicolinate synthase: ART_0992, ART_3267, ART_4286.
2-Oxohept-3-enedioate <=> 2,4-Dihydroxyhept-2-enedioate. 2-Oxohept-3-enedioate + H2O <=> 2,4-Dihydroxyhept-2-enedioate (R04132, EC 4.2.1.-). Catalysed by 2-oxo-hept-3-ene-1,7-dioate hydratase: ART_3191.
3-Hydroxypimeloyl-CoA <=> 3-Oxopimeloyl-CoA. 3-Hydroxypimeloyl-CoA + NAD+ <=> 3-Oxopimeloyl-CoA + NADH + H+ (R05305, EC 1.1.1.35). Catalysed by 3-hydroxyacyl-CoA dehydrogenase / enoyl-CoA hydratase / 3-hydroxybutyryl-CoA epimerase: ART_1760.
3-Oxopimeloyl-CoA <=> Glutaryl-CoA. 3-Oxopimeloyl-CoA + CoA <=> Glutaryl-CoA + Acetyl-CoA (R05586, EC 2.3.1.16). Catalysed by acetyl-CoA acyltransferase: ART_0262.
Xanthine <=> Urate. Xanthine + NAD+ + H2O <=> Urate + NADH + H+ (R02103, EC 1.17.1.4). Catalysed by xanthine dehydrogenase YagR molybdenum-binding subunit: ART_3533; xanthine dehydrogenase YagS FAD-binding subunit: ART_3534; xanthine dehydrogenase YagT iron-sulfur-binding subunit: ART_3535.
Urea <=> HCO3- + Ammonia. Urea + 2 H2O <=> HCO3- + 2 Ammonia (R13420, EC 3.5.1.5). Catalysed by urease subunit alpha: ART_0514; urease subunit beta: ART_0513; urease subunit gamma: ART_0512.
Ammonia <=> L-Glutamine. ATP + L-Glutamate + Ammonia <=> ADP + Orthophosphate + L-Glutamine (R00253, EC 6.3.1.2). Catalysed by glutamine synthetase: ART_0138, ART_0205.
O-Succinyl-L-homoserine + Hydrogen sulfide <=> L-Homocysteine + Succinate (R01288, EC 2.5.1.48, 2.5.1.-). Catalysed by cystathionine gamma-synthase: ART_2206, ART_3311; O-succinylhomoserine sulfhydrylase: ART_2966.
Thiosulfate <=> Sulfite. Thiosulfate + Cyanide ion <=> Sulfite + Thiocyanate (R01931, EC 2.8.1.1). Catalysed by thiosulfate/3-mercaptopyruvate sulfurtransferase: ART_0274, ART_1505.
Parapyruvate <=> Pyruvate. Parapyruvate <=> 2 Pyruvate (R00008, EC 4.1.3.17). Catalysed by 4-hydroxy-4-methyl-2-oxoglutarate aldolase: ART_0593, ART_2661.
D-Glucose 1-phosphate <=> UDP-glucose. UTP + D-Glucose 1-phosphate <=> Diphosphate + UDP-glucose (R00289, EC 2.7.7.9). Catalysed by UTP--glucose-1-phosphate uridylyltransferase: ART_2025.
UDP-glucose <=> UDP-glucuronate. UDP-glucose + H2O + 2 NAD+ <=> UDP-glucuronate + 2 NADH + 2 H+ (R00286, EC 1.1.1.22). Catalysed by UDPglucose 6-dehydrogenase: ART_1059.
4-Carboxy-4-hydroxy-2-oxoadipate <=> Pyruvate + Oxaloacetate. 4-Carboxy-4-hydroxy-2-oxoadipate <=> Oxaloacetate + Pyruvate (R00350, EC 4.1.3.17). Catalysed by 4-hydroxy-4-methyl-2-oxoglutarate aldolase: ART_0593, ART_2661.
O-Phospho-L-serine <=> L-Serine. O-Phospho-L-serine + H2O <=> L-Serine + Orthophosphate (R00582, EC 3.1.3.3). Catalysed by phosphoserine phosphatase: ART_0705.
Ethanol <=> Acetaldehyde. Ethanol + NADP+ <=> Acetaldehyde + NADPH + H+ (R00746, EC 1.1.1.2). Catalysed by alcohol dehydrogenase (NADP+): ART_1092, ART_1504.
Ethanol <=> Acetaldehyde. Ethanol + NAD+ <=> Acetaldehyde + NADH + H+ (R00754, EC 1.1.1.1). Catalysed by alcohol dehydrogenase, propanol-preferring: ART_4079.
D-Fructose 1-phosphate <=> Glycerone phosphate. D-Fructose 1-phosphate <=> Glycerone phosphate + D-Glyceraldehyde (R02568, EC 4.1.2.13). Catalysed by fructose-bisphosphate aldolase, class II: ART_2452, ART_4166.
D-Glucose 1-phosphate <=> alpha-D-Glucose. D-Glucose 1-phosphate + H2O <=> alpha-D-Glucose + Orthophosphate (R00947, EC 3.1.3.10). Catalysed by glucose-1-phosphatase: ART_0035.
alpha-D-Glucose <=> beta-D-Glucose (R01602, EC 5.1.3.3). Catalysed by aldose 1-epimerase: ART_1996, ART_3823, ART_3928.
beta-D-Glucose <=> beta-D-Glucose 6-phosphate. ATP + beta-D-Glucose <=> ADP + beta-D-Glucose 6-phosphate (R01600, EC 2.7.1.2). Catalysed by glucokinase: ART_0094, ART_1360, ART_3266, ART_4164.
beta-D-Glucose <=> beta-D-Glucose 6-phosphate. Polyphosphate + beta-D-Glucose <=> Polyphosphate + beta-D-Glucose 6-phosphate (R02187, EC 2.7.1.63). Catalysed by polyphosphate glucokinase: ART_0134, ART_4119.
alpha-D-Glucose <=> alpha-D-Glucose 6-phosphate. ATP + alpha-D-Glucose <=> ADP + alpha-D-Glucose 6-phosphate (R01786, EC 2.7.1.2). Catalysed by glucokinase: ART_0094, ART_1360, ART_3266, ART_4164.
alpha-D-Glucose <=> alpha-D-Glucose 6-phosphate. Polyphosphate + alpha-D-Glucose <=> Polyphosphate + alpha-D-Glucose 6-phosphate (R02189, EC 2.7.1.63). Catalysed by polyphosphate glucokinase: ART_0134, ART_4119.
D-Glucose 1-phosphate <=> alpha-D-Glucose 6-phosphate (R00959, EC 5.4.2.2). Catalysed by phosphoglucomutase: ART_2592.
myo-Inositol <=> 2,4,6/3,5-Pentahydroxycyclohexanone. myo-Inositol + NAD+ <=> 2,4,6/3,5-Pentahydroxycyclohexanone + NADH + H+ (R01183, EC 1.1.1.18). Catalysed by myo-inositol 2-dehydrogenase / D-chiro-inositol 1-dehydrogenase: ART_1205.
5-Deoxy-D-glucuronate <=> 2-Deoxy-5-keto-D-gluconic acid (R08503, EC 5.3.1.30). Catalysed by 5-deoxy-glucuronate isomerase: ART_1351.
D-Glucuronate <=> D-Fructuronate (R01482, EC 5.3.1.12). Catalysed by glucuronate isomerase: ART_1527.
L-Homoserine <=> O-Phospho-L-homoserine. ATP + L-Homoserine <=> ADP + O-Phospho-L-homoserine (R01771, EC 2.7.1.39). Catalysed by homoserine kinase: ART_1461.
O-Phospho-L-homoserine <=> L-Threonine. O-Phospho-L-homoserine + H2O <=> L-Threonine + Orthophosphate (R01466, EC 4.2.3.1). Catalysed by threonine synthase: ART_1462.
L-Threonine <=> Glycine. L-Threonine <=> Glycine + Acetaldehyde (R00751, EC 4.1.2.48). Catalysed by threonine aldolase: ART_0266.
L-Homoserine <=> L-Aspartate 4-semialdehyde. L-Homoserine + NAD+ <=> L-Aspartate 4-semialdehyde + NADH + H+ (R01773, EC 1.1.1.3). Catalysed by homoserine dehydrogenase: ART_1463.
L-Homoserine <=> L-Aspartate 4-semialdehyde. L-Homoserine + NADP+ <=> L-Aspartate 4-semialdehyde + NADPH + H+ (R01775, EC 1.1.1.3). Catalysed by homoserine dehydrogenase: ART_1463.
L-Homoserine <=> O-Succinyl-L-homoserine. Succinyl-CoA + L-Homoserine <=> CoA + O-Succinyl-L-homoserine (R01777, EC 2.3.1.46). Catalysed by homoserine O-acetyltransferase/O-succinyltransferase: ART_4173.
L-Rhamnose <=> L-Rhamnulose (R02437, EC 5.3.1.14). Catalysed by L-rhamnose isomerase / sugar isomerase: ART_3100.
L-Rhamnulose <=> L-Rhamnulose 1-phosphate. ATP + L-Rhamnulose <=> ADP + L-Rhamnulose 1-phosphate (R03014, EC 2.7.1.5). Catalysed by rhamnulokinase: ART_3102.
(S)-Lactate <=> Pyruvate. (S)-Lactate + NAD+ <=> Pyruvate + NADH + H+ (R00703, EC 1.1.1.27). Catalysed by L-lactate dehydrogenase: ART_2963.
2,4-Diketo-3-deoxy-L-fuconate <=> (S)-Lactate. 2,4-Diketo-3-deoxy-L-fuconate + H2O <=> (S)-Lactate + Pyruvate (R10691, EC 3.7.1.26). Catalysed by 2,4-didehydro-3-deoxy-L-rhamnonate hydrolase: ART_3283.
D-Mannonate <=> D-Fructuronate. D-Mannonate + NAD+ <=> D-Fructuronate + NADH + H+ (R02454, EC 1.1.1.57). Catalysed by fructuronate reductase: ART_1526.
N-Succinyl-LL-2,6-diaminoheptanedioate <=> LL-2,6-Diaminoheptanedioate. N-Succinyl-LL-2,6-diaminoheptanedioate + H2O <=> Succinate + LL-2,6-Diaminoheptanedioate (R02734, EC 3.5.1.18). Catalysed by succinyl-diaminopimelate desuccinylase: ART_1890.
LL-2,6-Diaminoheptanedioate <=> meso-2,6-Diaminoheptanedioate (R02735, EC 5.1.1.7). Catalysed by diaminopimelate epimerase: ART_4299.
meso-2,6-Diaminoheptanedioate <=> L-Lysine. meso-2,6-Diaminoheptanedioate <=> L-Lysine + CO2 (R00451, EC 4.1.1.20). Catalysed by diaminopimelate decarboxylase: ART_0391, ART_1464.
D-Fructose <=> D-Fructose 1-phosphate. Protein N(pi)-phospho-L-histidine + D-Fructose <=> Protein histidine + D-Fructose 1-phosphate (R03232, EC 2.7.1.202). Catalysed by fructose PTS system EIIA component: ART_2034; fructose PTS system EIIBC or EIIC component: ART_2520.
D-Allose 6-phosphate <=> D-Allulose 6-phosphate (R09030, EC 5.3.1.6). Catalysed by ribose 5-phosphate isomerase B: ART_1069, ART_2220, ART_3796.
7-Methyl-3-oxo-6-octenoyl-CoA <=> 5-Methylhex-4-enoyl-CoA + Acetyl-CoA. 7-Methyl-3-oxo-6-octenoyl-CoA + CoA <=> 5-Methylhex-4-enoyl-CoA + Acetyl-CoA (R08091, EC 2.3.1.16). Catalysed by acetyl-CoA acyltransferase: ART_0262.
(2E)-5-Methylhexa-2,4-dienoyl-CoA <=> 3-Hydroxy-5-methylhex-4-enoyl-CoA. (2E)-5-Methylhexa-2,4-dienoyl-CoA + H2O <=> 3-Hydroxy-5-methylhex-4-enoyl-CoA (R08093, EC 4.2.1.17). Catalysed by 3-hydroxyacyl-CoA dehydrogenase / enoyl-CoA hydratase / 3-hydroxybutyryl-CoA epimerase: ART_1760.
3-Hydroxy-5-methylhex-4-enoyl-CoA <=> 5-Methyl-3-oxo-4-hexenoyl-CoA. 3-Hydroxy-5-methylhex-4-enoyl-CoA + NAD+ <=> 5-Methyl-3-oxo-4-hexenoyl-CoA + NADH + H+ (R08094, EC 1.1.1.35). Catalysed by 3-hydroxyacyl-CoA dehydrogenase / enoyl-CoA hydratase / 3-hydroxybutyryl-CoA epimerase: ART_1760.
5-Methyl-3-oxo-4-hexenoyl-CoA <=> 3-Methylcrotonyl-CoA. 5-Methyl-3-oxo-4-hexenoyl-CoA + CoA <=> 3-Methylcrotonyl-CoA + Acetyl-CoA (R08095, EC 2.3.1.16). Catalysed by acetyl-CoA acyltransferase: ART_0262.
O-Phospho-L-serine <=> 3-Phosphonooxypyruvate. O-Phospho-L-serine + 2-Oxoglutarate <=> 3-Phosphonooxypyruvate + L-Glutamate (R04173, EC 2.6.1.52). Catalysed by phosphoserine aminotransferase: ART_3715.
2,3,4,5-Tetrahydrodipicolinate <=> (2S,4S)-4-Hydroxy-2,3,4,5-tetrahydrodipicolinate. 2,3,4,5-Tetrahydrodipicolinate + NAD+ + H2O <=> (2S,4S)-4-Hydroxy-2,3,4,5-tetrahydrodipicolinate + NADH + H+ (R04198, EC 1.17.1.8). Catalysed by 4-hydroxy-tetrahydrodipicolinate reductase: ART_4283.
2,3,4,5-Tetrahydrodipicolinate <=> (2S,4S)-4-Hydroxy-2,3,4,5-tetrahydrodipicolinate. 2,3,4,5-Tetrahydrodipicolinate + NADP+ + H2O <=> (2S,4S)-4-Hydroxy-2,3,4,5-tetrahydrodipicolinate + NADPH + H+ (R04199, EC 1.17.1.8). Catalysed by 4-hydroxy-tetrahydrodipicolinate reductase: ART_4283.
Protoanemonin <=> cis-Acetylacrylate. Protoanemonin + H2O <=> cis-Acetylacrylate (R05510, EC 3.1.1.45). Catalysed by carboxymethylenebutenolidase: ART_1973.
2,3,4,5-Tetrahydrodipicolinate <=> N-Succinyl-2-L-amino-6-oxoheptanedioate. Succinyl-CoA + 2,3,4,5-Tetrahydrodipicolinate + H2O <=> CoA + N-Succinyl-2-L-amino-6-oxoheptanedioate (R04365, EC 2.3.1.117). Catalysed by 2,3,4,5-tetrahydropyridine-2,6-dicarboxylate N-succinyltransferase: ART_1892.
N-Succinyl-LL-2,6-diaminoheptanedioate <=> N-Succinyl-2-L-amino-6-oxoheptanedioate. N-Succinyl-LL-2,6-diaminoheptanedioate + 2-Oxoglutarate <=> N-Succinyl-2-L-amino-6-oxoheptanedioate + L-Glutamate (R04475, EC 2.6.1.17). Catalysed by acetylornithine/N-succinyldiaminopimelate aminotransferase: ART_4348; N-succinyldiaminopimelate aminotransferase: ART_1202.
cis-4-Carboxymethylenebut-2-en-4-olide <=> 2-Maleylacetate. cis-4-Carboxymethylenebut-2-en-4-olide + H2O <=> 2-Maleylacetate (R03893, EC 3.1.1.45). Catalysed by carboxymethylenebutenolidase: ART_1973.
3-Sulfocatechol <=> 2-Hydroxymuconate. 3-Sulfocatechol + Oxygen + H2O <=> 2-Hydroxymuconate + Sulfite (R07795, EC 1.13.11.2). Catalysed by catechol 2,3-dioxygenase: ART_1171.
Chloroacetaldehyde <=> Chloroacetic acid. Chloroacetaldehyde + NAD+ + H2O <=> Chloroacetic acid + NADH + H+ (R05286, EC 1.2.1.3). Catalysed by aldehyde dehydrogenase (NAD+): ART_1021, ART_3676.
trans-3-Chloro-2-propene-1-ol <=> trans-3-Chloroallyl aldehyde. trans-3-Chloro-2-propene-1-ol + NAD+ <=> trans-3-Chloroallyl aldehyde + NADH + H+ (R05233, EC 1.1.1.1). Catalysed by alcohol dehydrogenase, propanol-preferring: ART_4079.
trans-3-Chloroallyl aldehyde <=> trans-3-Chloroacrylic acid. trans-3-Chloroallyl aldehyde + H2O <=> trans-3-Chloroacrylic acid + 2 H+ (R05237, EC 1.2.1.3). Catalysed by aldehyde dehydrogenase (NAD+): ART_1021, ART_3676.
cis-3-Chloro-2-propene-1-ol <=> cis-3-Chloroallyl aldehyde. cis-3-Chloro-2-propene-1-ol + NAD+ <=> cis-3-Chloroallyl aldehyde + NADH + H+ (R05234, EC 1.1.1.1). Catalysed by alcohol dehydrogenase, propanol-preferring: ART_4079.
cis-3-Chloroallyl aldehyde <=> cis-3-Chloroacrylic acid. cis-3-Chloroallyl aldehyde + H2O <=> cis-3-Chloroacrylic acid + 2 H+ (R05238, EC 1.2.1.3). Catalysed by aldehyde dehydrogenase (NAD+): ART_1021, ART_3676.
3-Vinylcatechol <=> 2-Hydroxy-6-oxoocta-2,4,7-trienoate. 3-Vinylcatechol + Oxygen <=> 2-Hydroxy-6-oxoocta-2,4,7-trienoate (R05404, EC 1.13.11.2). Catalysed by catechol 2,3-dioxygenase: ART_1171.
Benzoylacetyl-CoA <=> Benzoyl-CoA. Benzoylacetyl-CoA + CoA <=> Benzoyl-CoA + Acetyl-CoA (R05506, EC 2.3.1.16). Catalysed by acetyl-CoA acyltransferase: ART_0262.
Phenylpropanoate <=> cis-3-(Carboxy-ethyl)-3,5-cyclo-hexadiene-1,2-diol. Phenylpropanoate + Oxygen + NADH + H+ <=> cis-3-(Carboxy-ethyl)-3,5-cyclo-hexadiene-1,2-diol + NAD+ (R06782, EC 1.14.12.19). Catalysed by 3-phenylpropionate/trans-cinnamate dioxygenase ferredoxin reductase component: ART_0347, ART_1724; 3-phenylpropionate/trans-cinnamate dioxygenase ferredoxin component: ART_0722.
4-Chlorocatechol <=> 5-Chloro-2-hydroxymuconic semialdehyde. 4-Chlorocatechol + Oxygen <=> 5-Chloro-2-hydroxymuconic semialdehyde (R05406, EC 1.13.11.2). Catalysed by catechol 2,3-dioxygenase: ART_1171.
cis-2-Chloro-4-carboxymethylenebut-2-en-1,4-olide <=> 2-Chloromaleylacetate. cis-2-Chloro-4-carboxymethylenebut-2-en-1,4-olide + H2O <=> 2-Chloromaleylacetate (R05511, EC 3.1.1.45). Catalysed by carboxymethylenebutenolidase: ART_1973.
trans-4-Carboxymethylenebut-2-en-4-olide <=> 2-Maleylacetate. trans-4-Carboxymethylenebut-2-en-4-olide + H2O <=> 2-Maleylacetate (R06838, EC 3.1.1.45). Catalysed by carboxymethylenebutenolidase: ART_1973.
D-Mannonate <=> 2-Dehydro-3-deoxy-D-gluconate. D-Mannonate <=> 2-Dehydro-3-deoxy-D-gluconate + H2O (R05606, EC 4.2.1.8). Catalysed by mannonate dehydratase: ART_1523, ART_1525.
Trimethylamine N-oxide <=> Trimethylamine. Trimethylamine + NADPH + H+ + Oxygen <=> Trimethylamine N-oxide + NADP+ + H2O (R05623, EC 1.14.13.148). Catalysed by trimethylamine monooxygenase: ART_3120.
2,5-Dichloro-carboxymethylenebut-2-en-4-olide <=> 2,5-Dichloro-4-oxohex-2-enedioate. 2,5-Dichloro-carboxymethylenebut-2-en-4-olide + H2O <=> 2,5-Dichloro-4-oxohex-2-enedioate (R06835, EC 3.1.1.45). Catalysed by carboxymethylenebutenolidase: ART_1973.
1-Hydroxymethylnaphthalene <=> 1-Naphthaldehyde. 1-Hydroxymethylnaphthalene + NAD+ <=> 1-Naphthaldehyde + NADH + H+ (R06917, EC 1.1.1.1). Catalysed by alcohol dehydrogenase, propanol-preferring: ART_4079.
(2-Naphthyl)methanol <=> 2-Naphthaldehyde. (2-Naphthyl)methanol + NAD+ <=> 2-Naphthaldehyde + NADH + H+ (R06927, EC 1.1.1.1). Catalysed by alcohol dehydrogenase, propanol-preferring: ART_4079.
Trinitrotoluene <=> 4-Hydroxylamino-2,6-dinitrotoluene. Trinitrotoluene + 2 NADPH + 2 H+ <=> 4-Hydroxylamino-2,6-dinitrotoluene + 2 NADP+ + H2O (R08014, EC 1.-.-.-). Catalysed by N-ethylmaleimide reductase: ART_0494, ART_3492.
Trinitrotoluene <=> 4-Hydroxylamino-2,6-dinitrotoluene. Trinitrotoluene + 2 NADH + 2 H+ <=> 4-Hydroxylamino-2,6-dinitrotoluene + 2 NAD+ + H2O (R08017, EC 1.-.-.-). Catalysed by N-ethylmaleimide reductase: ART_0494, ART_3492.
Trinitrotoluene <=> 2-Hydroxylamino-4,6-dinitrotoluene. Trinitrotoluene + 2 NADH + 2 H+ <=> 2-Hydroxylamino-4,6-dinitrotoluene + 2 NAD+ + H2O (R08042, EC 1.-.-.-). Catalysed by N-ethylmaleimide reductase: ART_0494, ART_3492.
Links (R)-(+)-Citronellal and Citronellate. (R)-(+)-Citronellal + NAD+ + H2O <=> Citronellate + NADH + H+ (R08087, EC 1.2.1.-). Catalysed by citronellol/citronellal dehydrogenase: ART_1766.
Links (S)-(-)-Citronellal and Citronellate. (S)-(-)-Citronellal + NAD+ + H2O <=> Citronellate + NADH + H+ (R08096, EC 1.2.1.-). Catalysed by citronellol/citronellal dehydrogenase: ART_1766.
5-Fluoromuconolactone <=> 2-Maleylacetate. 5-Fluoromuconolactone + H2O <=> 2-Maleylacetate + Hydrofluoric acid (R08120, EC 3.1.1.45). Catalysed by carboxymethylenebutenolidase: ART_1973.
4-Fluoromuconolactone <=> 2-Maleylacetate. 4-Fluoromuconolactone + H2O <=> 2-Maleylacetate + Hydrofluoric acid (R08121, EC 3.1.1.45). Catalysed by carboxymethylenebutenolidase: ART_1973.
L-Fucose <=> L-Fucono-1,5-lactone. L-Fucose + NAD+ <=> L-Fucono-1,5-lactone + NADH + H+ (R08926, EC 1.1.1.122). Catalysed by D-threo-aldose 1-dehydrogenase: ART_3287.
L-Fucono-1,5-lactone <=> L-Fuconate. L-Fucono-1,5-lactone + H2O <=> L-Fuconate (R10689, EC 3.1.1.120). Catalysed by L-fucono-1,5-lactonase: ART_3288.
L-Fuconate <=> 2-Dehydro-3-deoxy-L-fuconate. L-Fuconate <=> 2-Dehydro-3-deoxy-L-fuconate + H2O (R03688, EC 4.2.1.68). Catalysed by L-fuconate dehydratase: ART_3284.
2,3,5-Trichlorodienelactone <=> 2,3,5-Trichloromaleylacetate. 2,3,5-Trichlorodienelactone + H2O <=> 2,3,5-Trichloromaleylacetate (R09136, EC 3.1.1.45). Catalysed by carboxymethylenebutenolidase: ART_1973.
3-Chloro-2-methyldienelactone <=> 3-Chloro-2-methylmaleylacetate. 3-Chloro-2-methyldienelactone + H2O <=> 3-Chloro-2-methylmaleylacetate (R09220, EC 3.1.1.45). Catalysed by carboxymethylenebutenolidase: ART_1973.
2-Chloro-5-methyl-cis-dienelactone <=> 2-Chloro-5-methylmaleylacetate. 2-Chloro-5-methyl-cis-dienelactone + H2O <=> 2-Chloro-5-methylmaleylacetate (R09222, EC 3.1.1.45). Catalysed by carboxymethylenebutenolidase: ART_1973.
1D-chiro-Inositol <=> 1-Keto-D-chiro-inositol. 1D-chiro-Inositol + NAD+ <=> 1-Keto-D-chiro-inositol + NADH + H+ (R09951, EC 1.1.1.369). Catalysed by myo-inositol 2-dehydrogenase / D-chiro-inositol 1-dehydrogenase: ART_1205.
Links beta-Citronellol and (R)-(+)-Citronellal. beta-Citronellol + NAD+ <=> (R)-(+)-Citronellal + NADH + H+ (R10125, EC 1.1.1.-). Catalysed by citronellol/citronellal dehydrogenase: ART_1766.
Links (-)-Citronellol and (S)-(-)-Citronellal. (-)-Citronellol + NAD+ <=> (S)-(-)-Citronellal + NADH + H+ (R10126, EC 1.1.1.-). Catalysed by citronellol/citronellal dehydrogenase: ART_1766.
Methanesulfonic acid <=> Sulfite. Methanesulfonic acid + Reduced FMN + Oxygen <=> FMN + Sulfite + H2O + Formaldehyde (R10206, EC 1.14.14.34, 1.14.14.5). Catalysed by FMN reductase: ART_3790.
3,24-Dioxocholest-4-en-26-oyl-CoA <=> 3-Oxochol-4-en-24-oyl-CoA. 3,24-Dioxocholest-4-en-26-oyl-CoA + CoA <=> 3-Oxochol-4-en-24-oyl-CoA + Propanoyl-CoA (R13467, EC 2.3.1.16). Catalysed by acetyl-CoA acyltransferase: ART_0262.
3,22-Dioxochol-4-en-24-oyl-CoA <=> 3-Oxopregnene-20-carboxyl-CoA. 3,22-Dioxochol-4-en-24-oyl-CoA + CoA <=> 3-Oxopregnene-20-carboxyl-CoA + Acetyl-CoA (R13471, EC 2.3.1.16). Catalysed by acetyl-CoA acyltransferase: ART_0262.
3-[(3aS,4S,5R,7aS)-5-Hydroxy-7a-methyl-1-oxooctahydro-1H-inden-4-yl]-3-oxopropanoyl-CoA <=> (3aS,4S,5R,7aS)-5-Hydroxy-7a-methyl-1-oxooctahydro-1H-indene-4-carboxyl-CoA + Acetyl-CoA. 3-[(3aS,4S,5R,7aS)-5-Hydroxy-7a-methyl-1-oxooctahydro-1H-inden-4-yl]-3-oxopropanoyl-CoA + CoA <=> (3aS,4S,5R,7aS)-5-Hydroxy-7a-methyl-1-oxooctahydro-1H-indene-4-carboxyl-CoA + Acetyl-CoA (R13479, EC 2.3.1.16). Catalysed by acetyl-CoA acyltransferase: ART_0262.
9-Carboxy-6-methyl-3,7-dioxononanoyl-CoA <=> 7-Carboxy-4-methyl-5-oxoheptanoyl-CoA. 9-Carboxy-6-methyl-3,7-dioxononanoyl-CoA + CoA <=> 7-Carboxy-4-methyl-5-oxoheptanoyl-CoA + Acetyl-CoA (R13483, EC 2.3.1.16). Catalysed by acetyl-CoA acyltransferase: ART_0262.

## Other genes on the map
ART_1757: alpha-methylacyl-CoA racemase [K01796; EC 5.1.99.4]

## Modules complete in this genome
Pentose phosphate pathway (Pentose phosphate cycle) (M00004)
Pentose phosphate pathway, oxidative phase, glucose-6P => ribulose-5P (M00006)
Pentose phosphate pathway, non-oxidative phase, fructose-6P => ribose-5P (M00007)
Phosphate acetyltransferase-acetate kinase pathway, acetyl-CoA => acetate (M00579)
CAM (Crassulacean acid metabolism), dark (M00168)
Methylcitrate cycle (M00982)
